A KEGG organism pathway
Organism: Mesorhizobium amorphae (Prokaryotes > Bacteria > Alphaproteobacteria > Mesorhizobium)
Projected from a reference pathway through KEGG orthologs, so not all of it need apply to this organism.

Reaction sequence 1
1. Pyruvate => (S)-2-Acetolactate. (S)-2-Acetolactate + CO2 <=> 2 Pyruvate (R00226, EC 2.2.1.6). Catalysed by acetolactate synthase I/II/III large subunit: A6B35_00780, A6B35_06275, A6B35_22535, A6B35_23190, A6B35_24170; acetolactate synthase I/III small subunit: A6B35_22530.
2. (S)-2-Acetolactate <=> 3-Hydroxy-3-methyl-2-oxobutanoic acid (R05071, EC 1.1.1.86). Catalysed by ketol-acid reductoisomerase: A6B35_22400.
3. 3-Hydroxy-3-methyl-2-oxobutanoic acid => (R)-2,3-Dihydroxy-3-methylbutanoate. (R)-2,3-Dihydroxy-3-methylbutanoate + NADP+ <=> 3-Hydroxy-3-methyl-2-oxobutanoic acid + NADPH + H+ (R04440, EC 1.1.1.86). Catalysed by ketol-acid reductoisomerase: A6B35_22400.
* Alternative to steps 2-3: (S)-2-Acetolactate => (R)-2,3-Dihydroxy-3-methylbutanoate. (R)-2,3-Dihydroxy-3-methylbutanoate + NADP+ <=> (S)-2-Acetolactate + NADPH + H+ (R04439, EC 1.1.1.86). Catalysed by ketol-acid reductoisomerase: A6B35_22400.
4. (R)-2,3-Dihydroxy-3-methylbutanoate => 3-Methyl-2-oxobutanoic acid. (R)-2,3-Dihydroxy-3-methylbutanoate <=> 3-Methyl-2-oxobutanoic acid + H2O (R04441, EC 4.2.1.9). Catalysed by dihydroxy-acid dehydratase: A6B35_06985, A6B35_21235.
5. 3-Methyl-2-oxobutanoic acid <=> L-Valine. L-Valine + 2-Oxoglutarate <=> 3-Methyl-2-oxobutanoic acid + L-Glutamate (R01214, EC 2.6.1.42). Catalysed by branched-chain amino acid aminotransferase: A6B35_12470, A6B35_26300.
6. New starting compound: 2-Oxobutanoate => (S)-2-Aceto-2-hydroxybutanoate. Pyruvate + 2-Oxobutanoate <=> (S)-2-Aceto-2-hydroxybutanoate + CO2 (R08648, EC 2.2.1.6). Catalysed by acetolactate synthase I/II/III large subunit: A6B35_00780, A6B35_06275, A6B35_22535, A6B35_23190, A6B35_24170; acetolactate synthase I/III small subunit: A6B35_22530.
7. (S)-2-Aceto-2-hydroxybutanoate <=> (R)-3-Hydroxy-3-methyl-2-oxopentanoate (R05069, EC 1.1.1.86). Catalysed by ketol-acid reductoisomerase: A6B35_22400.
8. (R)-3-Hydroxy-3-methyl-2-oxopentanoate => (R)-2,3-Dihydroxy-3-methylpentanoate. (R)-2,3-Dihydroxy-3-methylpentanoate + NADP+ <=> (R)-3-Hydroxy-3-methyl-2-oxopentanoate + NADPH + H+ (R05068, EC 1.1.1.86). Catalysed by ketol-acid reductoisomerase: A6B35_22400.
9. (R)-2,3-Dihydroxy-3-methylpentanoate => (S)-3-Methyl-2-oxopentanoic acid. (R)-2,3-Dihydroxy-3-methylpentanoate <=> (S)-3-Methyl-2-oxopentanoic acid + H2O (R05070, EC 4.2.1.9). Catalysed by dihydroxy-acid dehydratase: A6B35_06985, A6B35_21235.
10. (S)-3-Methyl-2-oxopentanoic acid <=> L-Isoleucine. L-Isoleucine + 2-Oxoglutarate <=> (S)-3-Methyl-2-oxopentanoic acid + L-Glutamate (R02199, EC 2.6.1.42). Catalysed by branched-chain amino acid aminotransferase: A6B35_12470, A6B35_26300.

Reaction sequence 2
1. Oxaloacetate + Acetyl-CoA => Citrate. Citrate + CoA <=> Acetyl-CoA + H2O + Oxaloacetate (R00351, EC 2.3.3.1). Catalysed by citrate synthase: A6B35_01710, A6B35_01715, gltA (A6B35_18835).
2. Citrate => Isocitrate. Citrate <=> cis-Aconitate + H2O (R01325, EC 4.2.1.3). Catalysed by aconitate hydratase: A6B35_03390. Then: Isocitrate <=> cis-Aconitate + H2O (R01900, EC 4.2.1.3). Catalysed by aconitate hydratase: A6B35_03390. Alternatively: Citrate <=> Isocitrate (R01324, EC 4.2.1.3). Catalysed by aconitate hydratase: A6B35_03390.
3. Isocitrate => 2-Oxoglutarate. Isocitrate + NADP+ <=> Oxalosuccinate + NADPH + H+ (R01899, EC 1.1.1.42). Catalysed by isocitrate dehydrogenase: A6B35_17760. Then: Oxalosuccinate <=> 2-Oxoglutarate + CO2 (R00268, EC 1.1.1.42). Catalysed by isocitrate dehydrogenase: A6B35_17760. Alternatively: Isocitrate + NADP+ <=> 2-Oxoglutarate + CO2 + NADPH + H+ (R00267, EC 1.1.1.42). Catalysed by isocitrate dehydrogenase: A6B35_17760.

Reaction sequence 3
1. L-Glutamate => N-Acetyl-L-glutamate. Acetyl-CoA + L-Glutamate <=> CoA + N-Acetyl-L-glutamate (R00259, EC 2.3.1.1). Catalysed by glutamate N-acetyltransferase / amino-acid N-acetyltransferase: A6B35_00355.
2. N-Acetyl-L-glutamate => N-Acetyl-L-glutamate 5-phosphate. ATP + N-Acetyl-L-glutamate <=> ADP + N-Acetyl-L-glutamate 5-phosphate (R02649, EC 2.7.2.8). Catalysed by acetylglutamate kinase: A6B35_04655.
3. N-Acetyl-L-glutamate 5-phosphate => N-Acetyl-L-glutamate 5-semialdehyde. N-Acetyl-L-glutamate 5-semialdehyde + Orthophosphate + NADP+ <=> N-Acetyl-L-glutamate 5-phosphate + NADPH + H+ (R03443, EC 1.2.1.38). Catalysed by N-acetyl-gamma-glutamyl-phosphate reductase: A6B35_17360.
4. N-Acetyl-L-glutamate 5-semialdehyde => N-Acetylornithine. N-Acetylornithine + 2-Oxoglutarate <=> N-Acetyl-L-glutamate 5-semialdehyde + L-Glutamate (R02283, EC 2.6.1.11). Catalysed by acetylornithine/N-succinyldiaminopimelate aminotransferase: A6B35_07960.
5. N-Acetylornithine => L-Ornithine. N-Acetylornithine + H2O <=> Acetate + L-Ornithine (R00669, EC 3.5.1.16). Catalysed by acetylornithine deacetylase: A6B35_24890. Alternatively: N-Acetylornithine + L-Glutamate <=> L-Ornithine + N-Acetyl-L-glutamate (R02282, EC 2.3.1.35). Catalysed by glutamate N-acetyltransferase / amino-acid N-acetyltransferase: A6B35_00355.

Reaction sequence 4
1. 3-Methyl-2-oxobutanoic acid + Acetyl-CoA => alpha-Isopropylmalate. alpha-Isopropylmalate + CoA <=> Acetyl-CoA + 3-Methyl-2-oxobutanoic acid + H2O (R01213, EC 2.3.3.13). Catalysed by 2-isopropylmalate synthase: A6B35_13090, A6B35_26820.
2. alpha-Isopropylmalate => (2R,3S)-3-Isopropylmalate. alpha-Isopropylmalate <=> 2-Isopropylmaleate + H2O (R03968, EC 4.2.1.33). Catalysed by 3-isopropylmalate/(R)-2-methylmalate dehydratase large subunit: A6B35_03185; 3-isopropylmalate/(R)-2-methylmalate dehydratase small subunit: A6B35_03600. Then: (2R,3S)-3-Isopropylmalate <=> 2-Isopropylmaleate + H2O (R04001, EC 4.2.1.33). Catalysed by 3-isopropylmalate/(R)-2-methylmalate dehydratase large subunit: A6B35_03185; 3-isopropylmalate/(R)-2-methylmalate dehydratase small subunit: A6B35_03600.
3. (2R,3S)-3-Isopropylmalate => 4-Methyl-2-oxopentanoate. (2R,3S)-3-Isopropylmalate + NAD+ <=> (2S)-2-Isopropyl-3-oxosuccinate + NADH + H+ (R04426, EC 1.1.1.85). Catalysed by 3-isopropylmalate dehydrogenase: A6B35_03580. Then: 4-Methyl-2-oxopentanoate + CO2 <=> (2S)-2-Isopropyl-3-oxosuccinate (R01652). Non-enzymatic.

Reaction sequence 5 (genes listed for only part of it)
1. L-Aspartate => 4-Phospho-L-aspartate. ATP + L-Aspartate <=> ADP + 4-Phospho-L-aspartate (R00480, EC 2.7.2.4). Catalysed by aspartate kinase: A6B35_00290, A6B35_31345.
2. 4-Phospho-L-aspartate => L-Aspartate 4-semialdehyde. L-Aspartate 4-semialdehyde + Orthophosphate + NADP+ <=> 4-Phospho-L-aspartate + NADPH + H+ (R02291, EC 1.2.1.11). Catalysed by aspartate-semialdehyde dehydrogenase: A6B35_03555.
3. L-Aspartate 4-semialdehyde => L-2,4-Diaminobutanoate. L-Glutamate + L-Aspartate 4-semialdehyde <=> 2-Oxoglutarate + L-2,4-Diaminobutanoate (R06977, EC 2.6.1.76). Catalysed by diaminobutyrate-2-oxoglutarate transaminase: A6B35_31915.
4. L-2,4-Diaminobutanoate => N(gamma)-Acetyldiaminobutyrate. Reaction R06978. No gene is listed for this step.
5. N(gamma)-Acetyldiaminobutyrate => Ectoine. N(gamma)-Acetyldiaminobutyrate <=> H2O + Ectoine (R06979, EC 4.2.1.108). Catalysed by L-ectoine synthase: A6B35_02210.

Reaction sequence 6 (genes listed for only part of it)
1. Pyruvate => (R)-2-Methylmalate. Reaction R07399. No gene is listed for this step.
2. (R)-2-Methylmalate => 2-Methylmaleate. (R)-2-Methylmalate <=> 2-Methylmaleate + H2O (R03896, EC 4.2.1.35). Catalysed by 3-isopropylmalate/(R)-2-methylmalate dehydratase large subunit: A6B35_03185; 3-isopropylmalate/(R)-2-methylmalate dehydratase small subunit: A6B35_03600.
3. 2-Methylmaleate => D-erythro-3-Methylmalate. 2-Methylmaleate + H2O <=> D-erythro-3-Methylmalate (R03898, EC 4.2.1.35). Catalysed by 3-isopropylmalate/(R)-2-methylmalate dehydratase large subunit: A6B35_03185; 3-isopropylmalate/(R)-2-methylmalate dehydratase small subunit: A6B35_03600.
4. D-erythro-3-Methylmalate => 2-Oxobutanoate. 2-Oxobutanoate + CO2 + NADH + H+ <=> D-erythro-3-Methylmalate + NAD+ (R00994, EC 1.1.1.85). Catalysed by 3-isopropylmalate dehydrogenase: A6B35_03580.

Further reactions
* Links 2-Oxoglutarate + L-Phenylalanine and L-Glutamate + Phenylpyruvate. L-Phenylalanine + 2-Oxoglutarate <=> Phenylpyruvate + L-Glutamate (R00694, EC 2.6.1.1). Catalysed by aspartate aminotransferase: A6B35_07130, A6B35_24155, A6B35_26025, A6B35_27805; aspartate aminotransferase: A6B35_19400.
* Links 2-Oxoglutarate + L-Tyrosine and L-Glutamate + 3-(4-Hydroxyphenyl)pyruvate. L-Tyrosine + 2-Oxoglutarate <=> 3-(4-Hydroxyphenyl)pyruvate + L-Glutamate (R00734, EC 2.6.1.1). Catalysed by aspartate aminotransferase: A6B35_07130, A6B35_24155, A6B35_26025, A6B35_27805; aspartate aminotransferase: A6B35_19400.
* 2-Oxoglutarate => Succinyl-CoA. 2-Oxoglutarate + CoA + NAD+ <=> Succinyl-CoA + CO2 + NADH + H+ (R08549, EC 1.2.1.105). Catalysed by 2-oxoglutarate dehydrogenase E1 component: sucA (A6B35_03285); dihydrolipoyl dehydrogenase: A6B35_03260, A6B35_03780, A6B35_19480; 2-oxoglutarate dehydrogenase E2 component (dihydrolipoamide succinyltransferase): A6B35_03280.
* 2-Oxoadipate => Glutaryl-CoA. 2-Oxoadipate + CoA + NAD+ <=> Glutaryl-CoA + CO2 + NADH + H+ (R01933, EC 1.2.1.-). Catalysed by dihydrolipoyl dehydrogenase: A6B35_03260, A6B35_03780, A6B35_19480; 2-oxoglutarate dehydrogenase E2 component (dihydrolipoamide succinyltransferase): A6B35_03280.
* 2-Oxoadipate <=> L-2-Aminoadipate. L-2-Aminoadipate + 2-Oxoglutarate <=> 2-Oxoadipate + L-Glutamate (R01939, EC 2.6.1.39). Catalysed by 2-aminoadipate transaminase: A6B35_30650.
* Pyruvate => Acetyl-CoA. Pyruvate + CoA + NAD+ <=> Acetyl-CoA + CO2 + NADH + H+ (R00209, EC 1.2.1.104). Catalysed by pyruvate dehydrogenase E1 component subunit alpha: A6B35_19505; pyruvate dehydrogenase E1 component subunit beta: A6B35_19500; pyruvate dehydrogenase E1 component: A6B35_32480; dihydrolipoyl dehydrogenase: A6B35_03260, A6B35_03780, A6B35_19480; pyruvate dehydrogenase E2 component (dihydrolipoyllysine-residue acetyltransferase): A6B35_10385, A6B35_19495.
* 3-Methyl-2-oxobutanoic acid => 2-Methylpropanoyl-CoA. 3-Methyl-2-oxobutanoic acid + CoA + NAD+ <=> 2-Methylpropanoyl-CoA + CO2 + NADH + H+ (R01210, EC 1.2.1.25). Catalysed by 2-oxoisovalerate dehydrogenase E1 component subunit alpha: A6B35_03795; 2-oxoisovalerate dehydrogenase E1 component subunit beta: A6B35_03790; dihydrolipoyl dehydrogenase: A6B35_03260, A6B35_03780, A6B35_19480; 2-oxoisovalerate dehydrogenase E2 component (dihydrolipoyl transacylase): A6B35_03785.
* 2-Oxobutanoate <=> (S)-2-Aminobutanoate. (S)-2-Aminobutanoate + 2-Oxoglutarate <=> 2-Oxobutanoate + L-Glutamate (R10991, EC 2.6.1.42). Catalysed by branched-chain amino acid aminotransferase: A6B35_12470, A6B35_26300.
* (S)-3-Methyl-2-oxopentanoic acid => (S)-2-Methylbutanoyl-CoA. (S)-3-Methyl-2-oxopentanoic acid + CoA + NAD+ <=> (S)-2-Methylbutanoyl-CoA + CO2 + NADH + H+ (R03171, EC 1.2.1.25). Catalysed by 2-oxoisovalerate dehydrogenase E1 component subunit alpha: A6B35_03795; 2-oxoisovalerate dehydrogenase E1 component subunit beta: A6B35_03790; dihydrolipoyl dehydrogenase: A6B35_03260, A6B35_03780, A6B35_19480; 2-oxoisovalerate dehydrogenase E2 component (dihydrolipoyl transacylase): A6B35_03785.
* Oxaloacetate <=> L-Aspartate. L-Aspartate + 2-Oxoglutarate <=> Oxaloacetate + L-Glutamate (R00355, EC 2.6.1.1). Catalysed by aspartate aminotransferase: A6B35_07130, A6B35_24155, A6B35_26025, A6B35_27805; aspartate aminotransferase: A6B35_19400.
* alpha-Isopropylmalate => (2R,3S)-3-Isopropylmalate. (2R,3S)-3-Isopropylmalate <=> alpha-Isopropylmalate (R10170, EC 4.2.1.33). Catalysed by 3-isopropylmalate/(R)-2-methylmalate dehydratase large subunit: A6B35_03185; 3-isopropylmalate/(R)-2-methylmalate dehydratase small subunit: A6B35_03600.
* (2R,3S)-3-Isopropylmalate => 4-Methyl-2-oxopentanoate. (2R,3S)-3-Isopropylmalate + NAD+ <=> 4-Methyl-2-oxopentanoate + CO2 + NADH + H+ (R10052, EC 1.1.1.85). Catalysed by 3-isopropylmalate dehydrogenase: A6B35_03580.
* 4-Methyl-2-oxopentanoate <=> L-Leucine. L-Leucine + 2-Oxoglutarate <=> 4-Methyl-2-oxopentanoate + L-Glutamate (R01090, EC 2.6.1.42). Catalysed by branched-chain amino acid aminotransferase: A6B35_12470, A6B35_26300.
* 4-Methyl-2-oxopentanoate => 3-Methylbutanoyl-CoA. 4-Methyl-2-oxopentanoate + CoA + NAD+ <=> 3-Methylbutanoyl-CoA + CO2 + NADH + H+ (R01651, EC 1.2.1.25). Catalysed by 2-oxoisovalerate dehydrogenase E1 component subunit alpha: A6B35_03795; 2-oxoisovalerate dehydrogenase E1 component subunit beta: A6B35_03790; dihydrolipoyl dehydrogenase: A6B35_03260, A6B35_03780, A6B35_19480; 2-oxoisovalerate dehydrogenase E2 component (dihydrolipoyl transacylase): A6B35_03785.
* L-Alanine <=> Pyruvate. L-Alanine + Glyoxylate <=> Pyruvate + Glycine (R00369, EC 2.6.1.44, 2.6.1.-). Catalysed by alanine-glyoxylate transaminase / serine-glyoxylate transaminase / serine-pyruvate transaminase: A6B35_22105; 2-aminoadipate transaminase: A6B35_30650.
* 2-(2'-Methylthio)ethylmalic acid <=> 3-(2'-Methylthio)ethylmalic acid (R08620, EC 4.2.1.170). Catalysed by 3-isopropylmalate/(R)-2-methylmalate dehydratase large subunit: A6B35_03185.
* Links 2-Oxo-5-methylthiopentanoic acid and Homomethionine. 2-Oxo-5-methylthiopentanoic acid + L-Amino acid <=> Homomethionine + 2-Oxo acid (R08622, EC 2.6.1.-). Catalysed by branched-chain amino acid aminotransferase: A6B35_12470, A6B35_26300.
* 2-(3'-Methylthio)propylmalic acid <=> 3-(3'-Methylthio)propylmalic acid (R08624, EC 4.2.1.170). Catalysed by 3-isopropylmalate/(R)-2-methylmalate dehydratase large subunit: A6B35_03185.
* Links 2-Oxo-6-methylthiohexanoic acid and Dihomomethionine. 2-Oxo-6-methylthiohexanoic acid + L-Amino acid <=> Dihomomethionine + 2-Oxo acid (R08626, EC 2.6.1.-). Catalysed by branched-chain amino acid aminotransferase: A6B35_12470, A6B35_26300.
* 2-(4'-Methylthio)butylmalic acid <=> 3-(4'-Methylthio)butylmalic acid (R08628, EC 4.2.1.170). Catalysed by 3-isopropylmalate/(R)-2-methylmalate dehydratase large subunit: A6B35_03185.
* 2-(5'-Methylthio)pentylmalic acid <=> 3-(5'-Methylthio)pentylmalic acid (R08634, EC 4.2.1.170). Catalysed by 3-isopropylmalate/(R)-2-methylmalate dehydratase large subunit: A6B35_03185.
* 2-(6'-Methylthio)hexylmalic acid <=> 3-(6'-Methylthio)hexylmalic acid (R08641, EC 4.2.1.170). Catalysed by 3-isopropylmalate/(R)-2-methylmalate dehydratase large subunit: A6B35_03185.
* 2-(7'-Methylthio)heptylmalic acid <=> 3-(7'-Methylthio)heptylmalic acid (R08645, EC 4.2.1.170). Catalysed by 3-isopropylmalate/(R)-2-methylmalate dehydratase large subunit: A6B35_03185.

This pathway is 2-Oxocarboxylic acid metabolism - Mesorhizobium amorphae.
KEGG pathway mamo01210
Class: Pathway map

2-Oxocarboxylic acids, also called 2-oxo acids and alpha-keto acids, are the most elementary set of metabolites that includes pyruvate (2-oxopropanoate), 2-oxobutanoate, oxaloacetate (2-oxosuccinate) and 2-oxoglutarate. This diagram illustrates the architecture of chain extension and modification reaction modules for 2-oxocarboxylic acids. The chain extension module RM001 is a tricarboxylic pathway where acetyl-CoA derived carbon is used to extend the chain length by one. The chain modification modules RM002 (including RM032) and RM033, together with a reductive amination step (RC00006 or RC00036), generate basic and branched-chain amino acids, respectively. The modification module RM030 is used in the biosynthesis of glucosinolates, a class of plant secondary metabolites, for conversion to oxime followed by addition of thio-glucose moiety. Furthermore, the chain extension from 2-oxoadipate to 2-oxosuberate is followed by coenzyme B biosynthesis in methonogenic archaea.

Modules complete in this genome
* Valine/isoleucine biosynthesis, pyruvate => valine / 2-oxobutanoate => isoleucine (M00019)
* Ornithine biosynthesis, glutamate => ornithine (M00028)
* Citrate cycle, first carbon oxidation, oxaloacetate => 2-oxoglutarate (M00010)
* Citrate cycle, second carbon oxidation, 2-oxoglutarate => oxaloacetate (M00011)
* Leucine biosynthesis, 2-oxoisovalerate => 2-oxoisocaproate (M00432)
* Pyruvate oxidation, pyruvate => acetyl-CoA (M00307)

Related pathways
* Citrate cycle (TCA cycle); Arginine biosynthesis; Alanine, aspartate and glutamate metabolism; Glycine, serine and threonine metabolism; Cysteine and methionine metabolism; Valine, leucine and isoleucine biosynthesis; Lysine biosynthesis; Lysine degradation; Pyruvate metabolism; Propanoate metabolism; Methane metabolism
